KBase model GCF_000093085.1: Phenylalanine metabolism
Organism: [Bacillus] selenitireducens MLS10
4 reactions and 4 genes.
The model file names no subsystems; reactions are grouped by the subsystem or pathway that their identifiers have in BiGG, VMH, KEGG or MetaCyc, so a group may be only a fragment of its pathway.

- H2O + H+ + 2-Phenylacetamide <=> NH3 + PACT in the cytosol. 2-phenylacetamide amidohydrolase (EC 3.5.1.4), encoded by BSEL_RS12325.
- NAD + CoA + Acetaldehyde <=> NADH + Acetyl-CoA + H+ in the cytosol. acetaldehyde:NAD+ oxidoreductase (CoA-acetylating) (EC 1.2.1.10), encoded by BSEL_RS10105.
- NAD + 4 H+ + (3S)-3-Hydroxyadipyl-CoA <=> NADH + 3-Oxoadipyl-CoA in the cytosol. (S)-3-hydroxyacyl-CoA:NAD+ oxidoreductase (EC 1.1.1.157, 1.1.1.35), encoded by BSEL_RS05870.
- 2-Oxoglutarate + L-Phenylalanine <=> L-Glutamate + Phenylpyruvate in the cytosol. L-Phenylalanine:2-oxoglutarate aminotransferase (EC 2.6.1.1, 2.6.1.5, 2.6.1.57), encoded by BSEL_RS10815.